One subsystem of blankName (saracardoso/Metabolic_Models), a genome-scale metabolic model of Homo sapiens: 73 reactions and 92 genes.

- 3alpha,7alpha,12alpha-trihydroxy-5beta-cholest-24-enoyl-CoA + H2O → (24R,25R)3alpha,7alpha,12alpha,24-tetrahydroxy-5beta-cholestanoyl-CoA in the mitochondria. MAR01644 (EC 4.2.1.107), encoded by ACAA1 and EHHADH and HSD17B4. PMID 10709654.
- (24R,25R)3alpha,7alpha,12alpha,24-tetrahydroxy-5beta-cholestanoyl-CoA + NAD+ ⇌ 3alpha,7alpha,12alpha-trihydroxy-5beta-24-oxocholestanoyl-CoA + H+ + NADH in the mitochondria. MAR01651 (EC 1.1.1.35, 1.1.1.211), encoded by HSD17B10 and HADHA and HADH. PMID 10709654.
- cholesterol-sulfate + H2O → cholesterol + H+ + sulfate in the cytosol. MAR01920 (EC 3.1.6.2), encoded by STS. PMID 1606923, 10049998. Closed in the default model.
- cholesterol + STAR → cholesterol-STAR in the cytosol. MAR01924, encoded by STARD7 or STARD8 or STARD13 or STAR or STARD9 or STARD4 or STARD5 or STARD6 or STARD10. PMID 15897605. Closed in the default model.
- cholesterol-STAR → cholesterol + STAR in the mitochondria. MAR01926, no gene assigned. PMID 16973755. Closed in the default model.
- cholesterol + H+ + NADPH + O2 → 22beta-hydroxycholesterol + H2O + NADP+ in the mitochondria. MAR01927 (EC 1.14.13.-), encoded by COQ6 or CYP2E1 or CYP4V2. PMID 9578606, 3024157. Closed in the default model.
- 22beta-hydroxycholesterol + H+ + NADPH + O2 → 20alpha,22beta dihydroxycholesterol + H2O + NADP+ in the mitochondria. MAR01928 (EC 1.14.15.16), encoded by CYP11A1. PMID 3024157, 9578606. Closed in the default model.
- 20alpha,22beta dihydroxycholesterol + H+ + NADPH + O2 → 2 H2O + isocaproic-aldehyde + NADP+ + pregnenolone in the mitochondria. MAR01929 (EC 1.14.15.16), encoded by CYP11A1. PMID 9578606, 3024157. Closed in the default model.
- cholesterol + H+ + NADPH + 2 O2 → 2 H2O + isocaproic-aldehyde + NADP+ + pregnenolone in the mitochondria. MAR07935 (EC 1.14.15.6), encoded by CYP11A1.
- H+ + NADPH + O2 + pregnenolone → 21-hydroxypregnenolone + H2O + NADP+ in the cytosol. Formation of 21-hydroxypregnenolone (EC 1.14.99.10), encoded by CYP21A2. Closed in the default model.
- 21-hydroxypregnenolone + NAD+ → 11-deoxycorticosterone + H+ + NADH in the cytosol. Formation of 11-deoxycorticosterone (EC 1.1.1.145, 5.3.3.1), encoded by HSD3B1 or HSD3B2.
- 17alpha-hydroxypregnenolone + H+ + NADPH + O2 → 17alpha,21-dihydroxypregnenolone + H2O + NADP+ in the cytosol. MAR01948 (EC 1.14.99.10), encoded by CYP21A2. Closed in the default model.
- 17alpha,21-dihydroxypregnenolone + NAD+ → 11-deoxycortisol + H+ + NADH in the cytosol. MAR01949 (EC 1.1.1.145, 5.3.3.1), encoded by HSD3B1 or HSD3B2. Closed in the default model.
- cortisol + H2O + NADP+ → 21-deoxycortisol + H+ + NADPH + O2 in the cytosol. MAR01990 (EC 1.14.99.10), encoded by CYP21A2.
- 21-deoxycortisol + H2O + NADP+ → 11beta-hydroxyprogesterone + H+ + NADPH + O2 in the cytosol. MAR01991 (EC 1.14.99.9), encoded by CYP17A1.
- 11beta-hydroxyprogesterone + H+ + NADPH + O2 → corticosterone + H2O + NADP+ in the cytosol. MAR01992 (EC 1.14.99.10), encoded by CYP21A2.
- 3alpha-hydroxy-5alpha-pregnan-20-one + NADP+ → 5alpha-pregnane-3,20-dione + H+ + NADPH in the cytosol. MAR02003 (EC 1.1.1.213), encoded by AKR1C2 or AKR1C1 or AKR1C3 or AKR1C4. Closed in the default model.
- 5alpha-pregnane-3,20-dione + NADP+ ⇌ H+ + NADPH + progesterone in the cytosol. MAR02002 (EC 1.3.1.30), encoded by SRD5A3 or SRD5A1 or SRD5A2.
- H+ + NADPH + O2 + progesterone → 11beta-hydroxyprogesterone + H2O + NADP+ in the cytosol. MAR01993 (EC 1.14.15.4), encoded by CYP11B1 or CYP11B2. Closed in the default model.
- H+ + NADPH + O2 + progesterone → 11-deoxycorticosterone + H2O + NADP+ in the cytosol. MAR02007 (EC 1.14.99.10), encoded by CYP21A2. PMID 3487786, 3038528. Closed in the default model.
- H+ + NADPH + progesterone → 20alpha-hydroxy-4-pregnen-3-one + NADP+ in the cytosol. MAR07976, encoded by AKR1C1.
- 20alpha-hydroxy-4-pregnen-3-one + NAD+ → H+ + NADH + progesterone in the cytosol. MAR10066, encoded by AKR1C1. PMID 11013348, 6935192, 10557352, 8172618. Closed in the default model.
- 5alpha-pregnane-3,20-dione + H+ + NADH ⇌ allopregnanolone + NAD+ in the cytosol. MAR02004 (EC 1.1.1.50), encoded by AKR1C4. PMID 12416991.
- allopregnanolone + H+ + NADH + O2 → 21-hydroxyallopregnanolone + H2O + NAD+ in the cytosol. MAR02005 (EC 1.14.99.10), encoded by CYP21A2. PMID 12376740.
- 11-deoxycorticosterone + H+ + NADPH + O2 → corticosterone + H2O + NADP+ in the mitochondria. MAR02009 (EC 1.14.15.4), encoded by CYP11B1 or CYP11B2. PMID 2592361, 1741400. Closed in the default model.
- corticosterone + H+ + NADPH + O2 → 18-hydroxycorticosterone + H2O + NADP+ in the mitochondria. MAR02010 (EC 1.14.15.5), encoded by CYP11B2. PMID 2592361, 2256920. Closed in the default model.
- 18-hydroxycorticosterone + H+ + NADPH + O2 → aldosterone + 2 H2O + NADP+ in the mitochondria. MAR02011 (EC 1.14.15.5), encoded by CYP11B2. PMID 2592361, 2256920. Closed in the default model.
- bilirubin + 2 UDP-glucuronate → bilirubin-bisglucuronoside + 2 UDP in the endoplasmic reticulum. MAR04766 (EC 2.4.1.17), encoded by UGT2B10 or UGT2A3 or UGT2B28 or UGT3A1 or UGT2B4 or UGT1A6 or UGT3A2 or UGT2B7 or UGT2A1 or UGT2B15 or UGT2B17 or UGT2B11 or UGT1A5 or UGT1A9 or UGT1A1 or UGT1A8 or UGT1A10 or UGT1A3 or UGT1A7 or UGT1A4. PMID 10575553, 12920162, 16399341. Closed in the default model.
- 2 3,5-diiodo-L-tyrosine + H2O2 → dehydroalanine + 2 H2O + thyroxine in the cytosol. MAR06795 (EC 1.11.1.8), encoded by TPO. Closed in the default model.
- 3,5-diiodo-L-tyrosine + 3-iodo-L-tyrosine + H2O2 → dehydroalanine + 2 H2O + triiodothyronine in the cytosol. MAR06796 (EC 1.11.1.8), encoded by TPO. Closed in the default model.
- NAD+ + pregnenolone → H+ + NADH + progesterone in the cytosol. MAR07930 (EC 5.3.3.1), encoded by HSD3B1 or HSD3B2.
- 11-deoxycorticosterone + H+ + NADPH + 2 O2 → aldosterone + 2 H2O + NADP+ in the mitochondria. MAR07934 (EC 1.14.15.5), encoded by CYP11B2.
- 17alpha-hydroxypregnenolone + H+ + NADPH + 0.5 O2 → acetaldehyde + dehydroepiandrosterone + H2O + NADP+ in the endoplasmic reticulum. MAR07936 (EC 1.14.99.9), encoded by CYP17A1. Closed in the default model.
- dehydroepiandrosterone + NAD+ → 4-androstene-3,17-dione + H+ + NADH in the endoplasmic reticulum. MAR07954 (EC 5.3.3.1), encoded by HSD3B1 or HSD3B2. Closed in the default model.
- 4-androstene-3,17-dione + NADPH + 2 O2 → estrone + formate + 2 H2O + NADP+ in the endoplasmic reticulum. MAR07940, encoded by CYP3A43 or CYP2D6 or CYP3A5 or CYP2C18 or CYP2E1 or CYP2J2 or CYP19A1 or CYP1B1 or CYP2C9 or CYP2C8 or CYP1A1 or CYP1A2 or CYP4B1 or CYP2U1 or CYP3A4 or CYP3A7 or CYP2S1 or CYP4F11 or CYP4Z1 or CYP4F12 or CYP4X1 or CYP4F8 or CYP2B6 or CYP2F1 or CYP2A13 or CYP2A7 or CYP2A6 or CYP3A7-CYP3A51P.
- estrone + UDP-glucuronate → estrone-glucuronide + UDP in the endoplasmic reticulum. MAR07962 (EC 2.4.1.17), encoded by UGT1A1 or UGT1A8 or UGT1A10. Closed in the default model.
- estrone + H+ + NADH → estradiol-17beta + NAD+ in the endoplasmic reticulum. MAR07968 (EC 1.1.1.62, 1.1.1.64), encoded by HSD17B6 or HSD17B2 or HSD17B1 or HSD17B7 or HSD17B12 or HSD17B11 or HSD17B8. Closed in the default model.
- estradiol-17beta + UDP-glucuronate → estradiol-17beta 3-glucuronide + UDP in the endoplasmic reticulum. MAR07648 (EC 2.4.1.17), encoded by UGT2B10 or UGT2A3 or UGT2B28 or UGT3A1 or UGT2B4 or UGT1A6 or UGT3A2 or UGT2B7 or UGT2A1 or UGT2B15 or UGT2B17 or UGT2B11 or UGT1A5 or UGT1A9 or UGT1A1 or UGT1A8 or UGT1A10 or UGT1A3 or UGT1A7 or UGT1A4.
- estradiol-17beta + H+ + NADPH + O2 → estriol + H2O + NADP+ in the endoplasmic reticulum. ESTRr, no gene assigned.
- estriol + UDP-glucuronate → 16-glucuronide-estriol + UDP in the endoplasmic reticulum. MAR07984 (EC 2.4.1.17), encoded by UGT2B28 or UGT2B4 or UGT1A1 or UGT1A8 or UGT1A10. Closed in the default model.
- estrone [endoplasmic reticulum] + H+ [cytosol] + NADPH [endoplasmic reticulum] → estradiol-17beta [endoplasmic reticulum] + NADP+ [endoplasmic reticulum]. MAR02041 (EC 1.1.1.62, 1.1.1.64), encoded by HSD17B6 or HSD17B2 or HSD17B1 or HSD17B7 or HSD17B12 or HSD17B11 or HSD17B8. PMID 19027824. Closed in the default model.
- estrone + H+ + NADPH → estradiol-17beta + NADP+ in the endoplasmic reticulum. Testicular 17-Beta-Hydroxysteroid Dehydrogenase (EC 1.1.1.62), encoded by HSD17B7. PMID 12732193. Closed in the default model.
- 4-androstene-3,17-dione + H+ + NADH → NAD+ + testosterone in the endoplasmic reticulum. MAR07955 (EC 1.1.1.239), encoded by HSD17B6 or HSD17B2 or HSD17B8. Closed in the default model.
- NADPH + 2 O2 + testosterone → estradiol-17beta + formate + 2 H2O + NADP+ in the endoplasmic reticulum. MAR07941, encoded by CYP3A43 or CYP2D6 or CYP3A5 or CYP2C18 or CYP2E1 or CYP2J2 or CYP19A1 or CYP1B1 or CYP2C9 or CYP2C8 or CYP1A1 or CYP1A2 or CYP4B1 or CYP2U1 or CYP3A4 or CYP3A7 or CYP2S1 or CYP4F11 or CYP4Z1 or CYP4F12 or CYP4X1 or CYP4F8 or CYP2B6 or CYP2F1 or CYP2A13 or CYP2A7 or CYP2A6 or CYP3A7-CYP3A51P. Closed in the default model.
- H+ + NADPH + O2 + testosterone → 19-hydroxytestosterone + H2O + NADP+ in the endoplasmic reticulum. MAR07957 (EC 1.14.14.1), encoded by CYP3A43 or CYP2D6 or CYP3A5 or CYP2C18 or CYP2E1 or CYP2J2 or CYP19A1 or CYP1B1 or CYP2C9 or CYP2C8 or CYP1A1 or CYP1A2 or CYP4B1 or CYP2U1 or CYP3A4 or CYP3A7 or CYP2C19 or CYP2S1 or CYP4F11 or CYP4Z1 or CYP4F12 or CYP4X1 or CYP4F8 or CYP2B6 or CYP2F1 or CYP2A13 or CYP2A7 or CYP2A6 or CYP3A7-CYP3A51P. Closed in the default model.
- H+ + NADPH + O2 + testosterone → 6beta-hydroxytestosterone + H2O + NADP+ in the endoplasmic reticulum. MAR07958 (EC 1.14.14.1), encoded by CYP3A7 or CYP3A7-CYP3A51P. Closed in the default model.
- testosterone + UDP-glucuronate → testosterone glucuronide + UDP in the endoplasmic reticulum. MAR07959 (EC 2.4.1.17), encoded by UGT2B28 or UGT2B7 or UGT2B17 or UGT1A1 or UGT1A8 or UGT1A10. Closed in the default model.
- 17alpha-hydroxypregnenolone + NAD+ → 17alpha-hydroxyprogesterone + H+ + NADH in the endoplasmic reticulum. MAR07939 (EC 5.3.3.1), encoded by HSD3B1 or HSD3B2. Closed in the default model.
- 17alpha-hydroxyprogesterone + H+ + NADPH + O2 → 11-deoxycortisol + H2O + NADP+ in the endoplasmic reticulum. MAR07928 (EC 1.14.99.10), encoded by CYP21A2. Closed in the default model.
- 17alpha-hydroxyprogesterone + H+ + NADPH + 0.5 O2 → 4-androstene-3,17-dione + acetaldehyde + H2O + NADP+ in the endoplasmic reticulum. MAR07938 (EC 1.14.99.9), encoded by CYP17A1.
- cortisone + H+ + NADPH → cortisol + NADP+ in the endoplasmic reticulum. MAR07942 (EC 1.1.1.146), encoded by HSD11B1. Closed in the default model.
- cortisol + H+ + NADPH → 11beta-hydroxyandrost-4-ene-3,17-dione + acetaldehyde + H2O + NADP+ in the endoplasmic reticulum. RE2768R (EC 2.3.1.65), encoded by CYP17A1. PMID 10049998.
- cortisone + H+ + NADH → cortisol + NAD+ in the endoplasmic reticulum. MAR07943 (EC 1.1.1.-), encoded by HSD11B2. Closed in the default model.
- estrone 3-sulfate + H2O → estrone + H+ + sulfate in the endoplasmic reticulum. MAR07945 (EC 3.1.6.2), encoded by STS. Closed in the default model.
- H2O + pregnenolone sulfate → H+ + pregnenolone + sulfate in the endoplasmic reticulum. MAR07948 (EC 3.1.6.2), encoded by STS. Closed in the default model.
- NAD+ + pregnenolone → H+ + NADH + progesterone in the endoplasmic reticulum. MAR07931 (EC 5.3.3.1), encoded by HSD3B1 or HSD3B2.
- H+ + NADPH + O2 + progesterone → 11-deoxycorticosterone + H2O + NADP+ in the endoplasmic reticulum. MAR07932 (EC 1.14.99.10), encoded by CYP21A2. Closed in the default model.
- H+ + NADPH + O2 + progesterone → 17alpha-hydroxyprogesterone + H2O + NADP+ in the endoplasmic reticulum. MAR07937 (EC 1.14.99.9), encoded by CYP17A1.
- cholesterol-sulfate + H2O → cholesterol + H+ + sulfate in the endoplasmic reticulum. MAR07950 (EC 3.1.6.2), encoded by STS. Closed in the default model.
- dehydroepiandrosterone sulfate + H2O → dehydroepiandrosterone + H+ + sulfate in the endoplasmic reticulum. MAR07952 (EC 3.1.6.2), encoded by STS. Closed in the default model.
- androsterone + UDP-glucuronate → androsterone-glucuronide + UDP in the endoplasmic reticulum. MAR07965 (EC 2.4.1.17), encoded by UGT2B28 or UGT2B7 or UGT2B17 or UGT1A1 or UGT1A8 or UGT1A10.
- androsterone + H+ + NADPH + 1.5 O2 → 16alpha-hydroxydehydroepiandrosterone + 2 H2O + NADP+ in the endoplasmic reticulum. MAR07970 (EC 1.1.1.270), encoded by HSD17B7. Closed in the default model.
- 16alpha-hydroxydehydroepiandrosterone + H+ + NADH → 5alpha-androstane-3,17-dione + H2O + NAD+ in the endoplasmic reticulum. MAR07971 (EC 5.3.3.1), encoded by HSD3B1 or HSD3B2. Closed in the default model.
- 16alpha-hydroxydehydroepiandrosterone + H+ + NADPH → 5alpha-androstane-3,17-dione + H2O + NADP+ in the endoplasmic reticulum. MAR07972 (EC 5.3.3.1), encoded by HSD3B1 or HSD3B2. Closed in the default model.
- 17alpha-hydroxypregnenolone + NAD+ → 17alpha-hydroxyprogesterone + H+ + NADH in the cytosol. MAR07973 (EC 5.3.3.1), encoded by HSD3B1 or HSD3B2.
- 17alpha-hydroxyprogesterone + H+ + NADPH + O2 → 21-deoxycortisol + H2O + NADP+ in the cytosol. MAR01989 (EC 1.14.15.4), encoded by CYP11B1 or CYP11B2. Closed in the default model.
- 5-alpha-dihydrotestosterone + PAPS → 5alpha-dihydrotestosterone-sulfate + H+ + PAP in the cytosol. MAR07974 (EC 2.8.2.14), encoded by SULT2A1. Closed in the default model.
- PAPS + testosterone → H+ + PAP + testosterone sulfate in the cytosol. MAR07978 (EC 2.8.2.14), encoded by SULT2A1. Closed in the default model.
- etiocholanolone + UDP-glucuronate → etiocholan-3alpha-ol-17-one 3-glucuronide + UDP in the endoplasmic reticulum. MAR07980 (EC 2.4.1.17), encoded by UGT1A1 or UGT1A8 or UGT1A10.
- 5-alpha-dihydrotestosterone + UDP-glucuronate → 5alpha-dihydrotestosterone-glucuronide + UDP in the endoplasmic reticulum. MAR07987 (EC 2.4.1.17), encoded by UGT2B28 or UGT2B4 or UGT1A1 or UGT1A8 or UGT1A10. Closed in the default model.
- bilirubin + UDP-glucuronate ⇌ bilirubin-monoglucuronoside + UDP in the endoplasmic reticulum. UDP-Glucuronosyltransferase 1-10 Precursor, Microsomal (EC 2.4.1.17), encoded by UGT1A8. PMID 7945246.
- 4-androstene-3,17-dione + H+ + NADPH + O2 → H2O + NADP+ + 19-Hydroxyandrost-4-Ene-3,17-Dione in the cytosol. Hydroxylation of Androst-4-Ene-3, 17-Dione (EC 1.14.14.1), encoded by CYP2D6. PMID 21962087. Closed in the default model.
- 16alpha-hydroxyestrone + H+ + NADH → estriol + NAD+ in the endoplasmic reticulum. ESTR2r (EC 6.2.1.2), no gene assigned. Closed in the default model.

Subsystem: Steroid metabolism